Reactions with no subsystem in Nitrosospira multiformis ATCC 25196 (part 2 of 2)
Subsystem of KBase model GCF_000196355.1, a genome-scale metabolic model of Nitrosospira multiformis ATCC 25196. It holds 211 reactions and 172 genes.

102. 6-methyl-3-hydroxy-octanoyl-ACP hydro-lyase, EC 4.2.1.0
   6-methyl-3-hydroxy-octanoyl-ACP -> H2O + 6-methyl-trans-oct-2-enoyl-ACP  (cytosol)

103. 6-methyl-trans-oct-2-enoyl-ACP:NAD+ oxidoreductase (A-specific), EC 1.3.1.0
   NADH + H+ + 6-methyl-trans-oct-2-enoyl-ACP -> NAD + 6-methyl-octanoyl-ACP  (cytosol)
   Genes: NMUL_RS12170

104. 6-methyl-octanoyl-ACP:malonyl-[acyl-carrier-protein] C-acyltransferase (decarboxylating), EC 2.3.1.0
   Malonyl-acyl-carrierprotein- + 6-methyl-octanoyl-ACP -> CO2 + ACP + 8-methyl-3-oxo-decanoyl-ACP  (cytosol)
   Genes: NMUL_RS02095 and NMUL_RS05655 and NMUL_RS05635

105. 8-methyl-3-oxo-decanoyl-ACP:NADP+ oxidoreductase, EC 1.1.1.0
   NADPH + H+ + 8-methyl-3-oxo-decanoyl-ACP <-> NADP + 8-methyl-3-hydroxy-decanoyl-ACP  (cytosol)
   Genes: NMUL_RS12030 and NMUL_RS05645

106. 8-methyl-3-hydroxy-decanoyl-ACP hydro-lyase, EC 4.2.1.0
   8-methyl-3-hydroxy-decanoyl-ACP -> H2O + 8-methyl-trans-dec-2-enoyl-ACP  (cytosol)

107. 8-methyl-trans-dec-2-enoyl-ACP:NAD+ oxidoreductase (A-specific), EC 1.3.1.0
   NADH + H+ + 8-methyl-trans-dec-2-enoyl-ACP -> NAD + 8-methyl-decanoyl-ACP  (cytosol)
   Genes: NMUL_RS12170

108. 8-methyl-decanoyl-ACP:malonyl-[acyl-carrier-protein] C-acyltransferase (decarboxylating), EC 2.3.1.0
   Malonyl-acyl-carrierprotein- + 8-methyl-decanoyl-ACP -> CO2 + ACP + 10-methyl-3-oxo-dodecanoyl-ACP  (cytosol)
   Genes: NMUL_RS02095 and NMUL_RS05655 and NMUL_RS05635

109. 10-methyl-3-oxo-dodecanoyl-ACP:NADP+ oxidoreductase, EC 1.1.1.0
   NADPH + H+ + 10-methyl-3-oxo-dodecanoyl-ACP <-> NADP + 10-methyl-3-hydroxy-dodecanoyl-ACP  (cytosol)
   Genes: NMUL_RS12030 and NMUL_RS05645

110. 10-methyl-3-hydroxy-dodecanoyl-ACP hydro-lyase, EC 4.2.1.0
   10-methyl-3-hydroxy-dodecanoyl-ACP -> H2O + 10-methyl-trans-dodec-2-enoyl-ACP  (cytosol)

111. 10-methyl-trans-dodec-2-enoyl-ACP:NAD+ oxidoreductase (A-specific), EC 1.3.1.0
   NADH + H+ + 10-methyl-trans-dodec-2-enoyl-ACP -> NAD + 10-methyl-dodecanoyl-ACP  (cytosol)
   Genes: NMUL_RS12170

112. 10-methyl-dodecanoyl-ACP:malonyl-[acyl-carrier-protein] C-acyltransferase (decarboxylating), EC 2.3.1.0
   Malonyl-acyl-carrierprotein- + 10-methyl-dodecanoyl-ACP -> CO2 + ACP + 12-methyl-3-oxo-tetra-decanoyl-ACP  (cytosol)
   Genes: NMUL_RS02095 and NMUL_RS05655 and NMUL_RS05635

113. 12-methyl-3-oxo-tetra-decanoyl-ACP:NADP+ oxidoreductase, EC 1.1.1.0
   NADPH + H+ + 12-methyl-3-oxo-tetra-decanoyl-ACP <-> NADP + 12-methyl-3-hydroxy-tetra-decanoyl-ACP  (cytosol)
   Genes: NMUL_RS12030 and NMUL_RS05645

114. 12-methyl-3-hydroxy-tetra-decanoyl-ACP hydro-lyase, EC 4.2.1.0
   12-methyl-3-hydroxy-tetra-decanoyl-ACP -> H2O + 12-methyl-trans-tetra-dec-2-enoyl-ACP  (cytosol)

115. 12-methyl-trans-tetra-dec-2-enoyl-ACP:NAD+ oxidoreductase (A-specific), EC 1.3.1.0
   NADH + H+ + 12-methyl-trans-tetra-dec-2-enoyl-ACP -> NAD + 12-methyl-tetra-decanoyl-ACP  (cytosol)
   Genes: NMUL_RS12170

116. 12-methyl-tetra-decanoyl-ACP:malonyl-[acyl-carrier-protein] C-acyltransferase (decarboxylating), EC 2.3.1.0
   Malonyl-acyl-carrierprotein- + 12-methyl-tetra-decanoyl-ACP -> CO2 + ACP + 14-methyl-3-oxo-hexa-decanoyl-ACP  (cytosol)
   Genes: NMUL_RS02095 and NMUL_RS05655 and NMUL_RS05635

117. 14-methyl-3-oxo-hexa-decanoyl-ACP:NADP+ oxidoreductase, EC 1.1.1.0
   NADPH + H+ + 14-methyl-3-oxo-hexa-decanoyl-ACP <-> NADP + 14-methyl-3-hydroxy-hexa-decanoyl-ACP  (cytosol)
   Genes: NMUL_RS12030 and NMUL_RS05645

118. 14-methyl-3-hydroxy-hexa-decanoyl-ACP hydro-lyase, EC 4.2.1.0
   14-methyl-3-hydroxy-hexa-decanoyl-ACP -> H2O + 14-methyl-trans-hexa-dec-2-enoyl-ACP  (cytosol)

119. 14-methyl-trans-hexa-dec-2-enoyl-ACP:NAD+ oxidoreductase (A-specific), EC 1.3.1.0
   NADH + H+ + 14-methyl-trans-hexa-dec-2-enoyl-ACP -> NAD + 14-methyl-hexa-decanoyl-ACP  (cytosol)
   Genes: NMUL_RS12170

120. anteisoheptadecanoyl-lipoteichoic acid synthesis (n=24), linked, N-acetylglucosamine substituted, EC 2.7.8.-
   24 UDP-N-acetylglucosamine + Anteisoheptadecanoyllipoteichoic acid (n=24), linked, unsubstituted <-> 24 UDP + Anteisoheptadecanoyllipoteichoic acid (n=24), linked, N-acetyl-D-glucosamine  (cytosol)
   Genes: NMUL_RS03340

121. citrate hydroxymutase, EC 4.2.1.3
   Citrate <-> Isocitrate  (cytosol)
   Genes: NMUL_RS04630

122. DNA replication
   -> DNA replication  (cytosol)
   Genes: NMUL_RS00015 and NMUL_RS11620 and NMUL_RS03405 and NMUL_RS00010 and NMUL_RS12090 and NMUL_RS11415 and NMUL_RS12130 and NMUL_RS02715 and NMUL_RS12085 and NMUL_RS03415 and NMUL_RS07285 and NMUL_RS10755 and NMUL_RS00005 and NMUL_RS02975 and NMUL_RS14220 and NMUL_RS09725

123. rxn12008, EC 2.5.1.-
   Isopentenyldiphosphate + all-trans-Heptaprenyl diphosphate -> PPi + H+ + Farnesylfarnesylgeraniol  (cytosol)
   Genes: NMUL_RS09505

124. aminopeptidase, EC 3.4.13.18
   H2O + gly-asp-L <-> Glycine + L-Aspartate  (cytosol)
   Genes: NMUL_RS13710 or NMUL_RS03940 or NMUL_RS11295 or NMUL_RS11295

125. Gly-Phe aminopeptidase, EC 3.4.11.2
   H2O + Gly-Phe <-> Glycine + L-Phenylalanine  (cytosol)
   Genes: NMUL_RS13710 or NMUL_RS03940 or NMUL_RS11295 or NMUL_RS11295

126. aminopeptidase, EC 3.4.13.18
   H2O + L-alanylglycine <-> Glycine + L-Alanine  (cytosol)
   Genes: NMUL_RS13710 or NMUL_RS03940 or NMUL_RS11295 or NMUL_RS11295

127. Gly-Try aminopeptidase, EC 3.4.11.2
   H2O + Gly-Tyr <-> Glycine + L-Tyrosine  (cytosol)
   Genes: NMUL_RS13710 or NMUL_RS03940 or NMUL_RS11295 or NMUL_RS11295

128. aminopeptidase, EC 3.4.13.18
   H2O + Gly-Gln <-> Glycine + L-Glutamine  (cytosol)
   Genes: NMUL_RS13710 or NMUL_RS03940 or NMUL_RS11295 or NMUL_RS11295

129. Gly-Cys aminopeptidase, EC 3.4.11.2
   H2O + Gly-Cys <-> Glycine + L-Cysteine  (cytosol)
   Genes: NMUL_RS13710 or NMUL_RS03940 or NMUL_RS11295 or NMUL_RS11295

130. methionyl aminopeptidase
   H2O + gly-glu-L <-> L-Glutamate + Glycine  (cytosol)
   Genes: NMUL_RS13710 or NMUL_RS03940 or NMUL_RS11295 or NMUL_RS11295

131. 10-Formyltetrahydrofolate:L-glutamate ligase (ADP-forming), EC 6.3.2.12, 6.3.2.17
   ATP + L-Glutamate + 10-Formyltetrahydrofolate -> ADP + Phosphate + H+ + 10-Formyl-THF-L-glutamate  (cytosol)
   Genes: NMUL_RS09995

132. methionyl aminopeptidase
   H2O + ala-L-glu-L <-> L-Glutamate + L-Alanine  (cytosol)
   Genes: NMUL_RS13710 or NMUL_RS03940 or NMUL_RS11295 or NMUL_RS11295

133. 4-Hydroxy-L-glutamate:2-oxoglutarate aminotransferase, EC 2.6.1.23
   2-Oxoglutarate + 4-Hydroxy-L-glutamate <-> L-Glutamate + 4-Hydroxy-2-oxoglutarate  (cytosol)
   Genes: NMUL_RS04235 and NMUL_RS07155

134. Hydrogenobyrinate  <=> Hydrogenobyrinate a,c diamide
   H2O + 2 ATP + 2 L-Glutamine + Hydrogenobyrinate <-> 2 ADP + PPi + 2 L-Glutamate + H+ + Hydrogenobyrinate diamide  (cytosol)
   Genes: NMUL_RS14615

135. methionyl aminopeptidase
   H2O + ala-L-Thr-L <-> L-Alanine + L-Threonine  (cytosol)
   Genes: NMUL_RS13710 or NMUL_RS03940 or NMUL_RS11295 or NMUL_RS11295

136. aminopeptidase, EC 3.4.13.18
   H2O + Ala-Gln <-> L-Alanine + L-Glutamine  (cytosol)
   Genes: NMUL_RS13710 or NMUL_RS03940 or NMUL_RS11295 or NMUL_RS11295

137. aminopeptidase, EC 3.4.13.18
   H2O + ala-L-asp-L <-> L-Alanine + L-Aspartate  (cytosol)
   Genes: NMUL_RS13710 or NMUL_RS03940 or NMUL_RS11295 or NMUL_RS11295

138. aminopeptidase, EC 3.4.13.18
   H2O + Ala-His <-> L-Alanine + L-Histidine  (cytosol)
   Genes: NMUL_RS13710 or NMUL_RS03940 or NMUL_RS11295 or NMUL_RS11295

139. methionyl aminopeptidase
   H2O + H+ + met-L-ala-L <-> L-Alanine + L-Methionine  (cytosol)
   Genes: NMUL_RS13710 or NMUL_RS03940 or NMUL_RS11295 or NMUL_RS11295

140. aminopeptidase, EC 3.4.13.18
   H2O + Gly-Met <-> Glycine + L-Methionine  (cytosol)
   Genes: NMUL_RS13710 or NMUL_RS03940 or NMUL_RS11295 or NMUL_RS11295

141. Gly-Leu aminopeptidase, EC 3.4.11.2
   H2O + Gly-Leu <-> Glycine + L-Leucine  (cytosol)
   Genes: NMUL_RS13710 or NMUL_RS03940 or NMUL_RS11295 or NMUL_RS11295

142. methionyl aminopeptidase
   H2O + gly-asn-L <-> Glycine + L-Asparagine  (cytosol)
   Genes: NMUL_RS13710 or NMUL_RS03940 or NMUL_RS11295 or NMUL_RS11295

143. Methyltransferase, EC 2.1.1.-
   S-Adenosyl-homocysteine + H+ + 5-Methyltetrahydropteroyltri-L-glutamate <-> S-Adenosyl-L-methionine + Tetrahydropteroyltri-L-glutamate  (cytosol)
   Genes: NMUL_RS07845 and NMUL_RS13720

144. Spermidine synthase
   S-Adenosyl-L-methionine + Putrescine -> CO2 + 5-Methylthioadenosine + Spermidine  (cytosol)

145. S-Adenosyl-L-methionine hydrolase, EC 3.3.1.2
   H+ + 5-Methylthioadenosine + L-Homoserine -> H2O + S-Adenosyl-L-methionine  (cytosol)

146. NAD kinase (dTTP), EC 2.7.1.23
   NAD + TTP <-> NADP + H+ + dTDP  (cytosol)
   Genes: NMUL_RS12630

147. palmitoyl-lipoteichoic acid synthesis (n=24), linked, N-acetylglucosamine substituted, EC 2.7.8.-
   24 UDP-N-acetylglucosamine + Palmitoyllipoteichoic acid (n=24), linked, unsubstituted <-> 24 UDP + Palmitoyllipoteichoic acid (n=24), linked, N-acetyl-D-glucosamine  (cytosol)
   Genes: NMUL_RS03340

148. methionyl aminopeptidase
   H2O + gly-pro-L -> Glycine + L-Proline  (cytosol)
   Genes: NMUL_RS13710 or NMUL_RS03940 or NMUL_RS11295 or NMUL_RS11295

149. (S)-2-methylbutanoyl-CoA:oxygen 2,3-oxidoreductase, EC 1.3.99.2
   O2 + 2 2-Methylbutyryl-CoA -> 2 H2O + 2 Tiglyl-CoA  (cytosol)
   Genes: NMUL_RS00495

150. FACOAL150(anteiso), EC 6.2.1.3
   ATP + CoA + fa4 -> PPi + AMP + fa4coa  (cytosol)
   Genes: NMUL_RS00500 and NMUL_RS13915 and NMUL_RS05100 and NMUL_RS07460

151. anteisopentadecanoyl-lipoteichoic acid synthesis (n=24), linked, N-acetylglucosamine substituted, EC 2.7.8.-
   24 UDP-N-acetylglucosamine + Anteisopentadecanoyllipoteichoic acid (n=24), linked, unsubstituted <-> 24 UDP + Anteisopentadecanoyllipoteichoic acid (n=24), linked, N-acetyl-D-glucosamine  (cytosol)
   Genes: NMUL_RS03340

152. NCAIR synthetase and NCAIR mutase
   ATP + H2CO3 + AIR -> ADP + Phosphate + H+ + 5'-Phosphoribosyl-4-carboxy-5-aminoimidazole  (cytosol)
   Genes: NMUL_RS03225 and NMUL_RS03230

153. 14-methyl-trans-pentadec-2-enoyl-ACP:NAD+ oxidoreductase (A-specific), EC 1.3.1.0
   NADH + H+ + 14-methyl-trans-pentadec-2-enoyl-ACP -> NAD + 14-methyl-pentadecanoyl-ACP  (cytosol)
   Genes: NMUL_RS12170

154. 4-amino-5-hydroxymethyl-2-methylpyrimidine synthetase
   H2O + AIR <-> 0.5 O2 + Phosphate + H+ + Glycolaldehyde + Toxopyrimidine  (cytosol)
   Genes: NMUL_RS11930

155. Acetyl-CoA:carbon-dioxide ligase (ADP-forming), EC 6.4.1.2
   Acetyl-CoA + Carboxybiotin-carboxyl-carrier protein -> Malonyl-CoA + Holo-[carboxylase]  (cytosol)
   Genes: NMUL_RS09480 and NMUL_RS10000

156. 10-methyl-trans-undec-2-enoyl-ACP:NAD+ oxidoreductase (A-specific), EC 1.3.1.0
   NADH + H+ + 10-methyl-trans-undec-2-enoyl-ACP -> NAD + 10-methyl-undecanoyl-ACP  (cytosol)
   Genes: NMUL_RS12170

157. 10-methyl-undecanoyl-ACP:malonyl-[acyl-carrier-protein] C-acyltransferase (decarboxylating), EC 2.3.1.0
   Malonyl-acyl-carrierprotein- + 10-methyl-undecanoyl-ACP -> CO2 + ACP + 12-methyl-3-oxo-tridecanoyl-ACP  (cytosol)
   Genes: NMUL_RS02095 and NMUL_RS05655 and NMUL_RS05635

158. 12-methyl-3-oxo-tridecanoyl-ACP:NADP+ oxidoreductase, EC 1.1.1.0
   NADPH + H+ + 12-methyl-3-oxo-tridecanoyl-ACP <-> NADP + 12-methyl-3-hydroxy-tridecanoyl-ACP  (cytosol)
   Genes: NMUL_RS12030 and NMUL_RS05645

159. 6-methyl-trans-hept-2-enoyl-ACP:NAD+ oxidoreductase (A-specific), EC 1.3.1.0
   NADH + H+ + 6-methyl-trans-hept-2-enoyl-ACP -> NAD + 6-methyl-heptanoyl-ACP  (cytosol)
   Genes: NMUL_RS12170

160. 6-methyl-heptanoyl-ACP:malonyl-[acyl-carrier-protein] C-acyltransferase (decarboxylating), EC 2.3.1.0
   Malonyl-acyl-carrierprotein- + 6-methyl-heptanoyl-ACP -> CO2 + ACP + 8-methyl-3-oxo-nonanoyl-ACP  (cytosol)
   Genes: NMUL_RS02095 and NMUL_RS05655 and NMUL_RS05635

161. 8-methyl-3-oxo-nonanoyl-ACP:NADP+ oxidoreductase, EC 1.1.1.0
   NADPH + H+ + 8-methyl-3-oxo-nonanoyl-ACP <-> NADP + 8-methyl-3-hydroxy-nonanoyl-ACP  (cytosol)
   Genes: NMUL_RS12030 and NMUL_RS05645

162. guanylate kinase (GMP:dATP)
   H+ + dATP + GMP <-> GDP + dADP  (cytosol)
   Genes: NMUL_RS00265

163. RNA transcription
   -> RNA transcription  (cytosol)
   Genes: NMUL_RS10750 and NMUL_RS14455 and NMUL_RS09775 and NMUL_RS04190 and NMUL_RS10085 and NMUL_RS12795 and NMUL_RS04025 and NMUL_RS09190 and NMUL_RS04030 and NMUL_RS03015

164. Ferrocytochrome-c:oxygen oxidoreductase, EC 1.7.2.1, 1.9.3.1
   O2 + 4 H+ + 4 Cytochrome c2+ <-> 2 H2O + 4 Cytochrome c3+  (cytosol)
   Genes: (NMUL_RS09315 and NMUL_RS02405 and NMUL_RS00955) or (NMUL_RS00960 and NMUL_RS09310 and NMUL_RS02400) or (NMUL_RS00975 and NMUL_RS02395 and NMUL_RS09305 and NMUL_RS02400)

165. aminopeptidase, EC 3.4.13.18
   H2O + Ala-Leu -> L-Alanine + L-Leucine  (cytosol)
   Genes: NMUL_RS13710 or NMUL_RS03940 or NMUL_RS11295 or NMUL_RS11295

166. FACOAL170(anteiso), EC 6.2.1.3
   ATP + CoA + fa12 -> PPi + AMP + fa12coa  (cytosol)
   Genes: NMUL_RS00500 and NMUL_RS13915 and NMUL_RS05100 and NMUL_RS07460

167. 2-octaprenyl-6-methoxyphenol hydroxylase
   O2 + 2-Octaprenyl-6-methoxyphenol -> H2O + 2-Octaprenyl-6-methoxy-1,4-benzoquinone  (cytosol)
   Genes: NMUL_RS00660

168. Protein biosynthesis
   -> Protein biosynthesis  (cytosol)
   Genes: NMUL_RS02550 and NMUL_RS03920 and NMUL_RS04160 and NMUL_RS09855 and NMUL_RS10205 and NMUL_RS11875 and NMUL_RS04185 and NMUL_RS04135 and NMUL_RS02560 and NMUL_RS02965 and NMUL_RS04140 and NMUL_RS04130 and NMUL_RS02915 and NMUL_RS02555 and NMUL_RS13825 and NMUL_RS02625 and NMUL_RS03470 and NMUL_RS04110 and NMUL_RS03190 and NMUL_RS02910 and NMUL_RS10125 and NMUL_RS10765 and NMUL_RS04155 and NMUL_RS11165 and NMUL_RS00110 and NMUL_RS04040 and NMUL_RS12820 and NMUL_RS01700 and NMUL_RS04195 and NMUL_RS11160 and NMUL_RS03005 and NMUL_RS05460 and NMUL_RS04060 and NMUL_RS04045 and NMUL_RS04070 and NMUL_RS09475 and NMUL_RS04090 and NMUL_RS04145 and NMUL_RS00940 and NMUL_RS02065 and NMUL_RS09510 and NMUL_RS04020 and NMUL_RS04010 and NMUL_RS03020 and NMUL_RS12080 and NMUL_RS01705 and NMUL_RS13305 and NMUL_RS10900 and NMUL_RS02540 and NMUL_RS04125 and NMUL_RS04095 and NMUL_RS04105 and NMUL_RS04175 and NMUL_RS04120 and NMUL_RS04085 and NMUL_RS04015 and NMUL_RS04180 and NMUL_RS01695 and NMUL_RS12380 and NMUL_RS10195 and NMUL_RS04080 and NMUL_RS04100 and NMUL_RS02960 and NMUL_RS09515 and NMUL_RS04075 and NMUL_RS04115 and NMUL_RS04065 and NMUL_RS05625 and NMUL_RS02565 and NMUL_RS02705 and NMUL_RS10190 and NMUL_RS04150 and NMUL_RS08420

169. acyl-CoA dehydrogenase (decanoyl-CoA)
   NADH + H+ + (2E)-Decenoyl-CoA -> NAD + Decanoyl-CoA  (cytosol)
   Genes: NMUL_RS00495

170. ATP:D-fructose 6-phosphotransferase, EC 2.7.1.1, 2.7.1.4
   ATP + D-Fructose <-> ADP + H+ + D-fructose-6-phosphate  (cytosol)
   Genes: NMUL_RS11840

171. D-mannose-6-phosphate aldose-ketose-isomerase, EC 5.3.1.8
   D-mannose-6-phosphate <-> D-fructose-6-phosphate  (cytosol)
   Genes: NMUL_RS10970 and NMUL_RS01375

172. D-glucose-6-phosphate aldose-ketose-isomerase, EC 5.3.1.9
   D-glucose-6-phosphate <-> D-fructose-6-phosphate  (cytosol)
   Genes: NMUL_RS02450

173. 2-Acetolactate methylmutase, EC 5.4.99.3
   ALCTT <-> 2-Oxo-3-hydroxyisovalerate  (cytosol)
   Genes: NMUL_RS02465

174. 3-Oxooctodecanoyl-ACP:malonyl-[acyl-carrier-protein] C-acyltransferase (decarboxylating), EC 2.3.1.0
   hexadecanoyl-acp + Malonyl-acyl-carrierprotein- -> CO2 + ACP + 3-Oxooctodecanoyl-ACP  (cytosol)
   Genes: NMUL_RS02095 and NMUL_RS05655 and NMUL_RS05635

175. 3-Hydroxyoctodecanoyl-ACP:NADP+ oxidoreductase, EC 1.1.1.0
   NADPH + H+ + 3-Oxooctodecanoyl-ACP <-> NADP + 3-Hydroxyoctodecanoyl-ACP  (cytosol)
   Genes: NMUL_RS12030 and NMUL_RS05645

176. isopentadecanoyl-lipoteichoic acid synthesis (n=24), linked, N-acetylglucosamine substituted, EC 2.7.8.-
   24 UDP-N-acetylglucosamine + Isopentadecanoyllipoteichoic acid (n=24), linked, unsubstituted <-> 24 UDP + Isopentadecanoyllipoteichoic acid (n=24), linked, N-acetyl-D-glucosamine  (cytosol)
   Genes: NMUL_RS03340

177. rxn04132
   H2O + 5-Hydroxyisourate -> CO2 + H+ + (R)-Allantoin  (cytosol)

178. sulphite reductase, EC 1.8.7.1
   3 H2O + H2S + 3 Oxidizedferredoxin <-> 6 H+ + Sulfite + 3 Reducedferredoxin  (cytosol)
   Genes: NMUL_RS06030

179. isoheptadecanoyl-lipoteichoic acid synthesis (n=24), linked, N-acetylglucosamine substituted, EC 2.7.8.-
   24 UDP-N-acetylglucosamine + Isoheptadecanoyllipoteichoic acid (n=24), linked, unsubstituted <-> 24 UDP + Isoheptadecanoyllipoteichoic acid (n=24), linked, N-acetyl-D-glucosamine  (cytosol)
   Genes: NMUL_RS03340

180. FACOAL140(ISO), EC 6.2.1.3
   ATP + CoA + fa1 -> PPi + AMP + fa1coa  (cytosol)
   Genes: NMUL_RS00500 and NMUL_RS13915 and NMUL_RS05100 and NMUL_RS07460

181. 4-methyl-trans-pent-2-enoyl-ACP:NAD+ oxidoreductase (A-specific), EC 1.3.1.0
   NADH + H+ + 4-methyl-trans-pent-2-enoyl-ACP -> NAD + 4-methyl-pentanoyl-ACP  (cytosol)
   Genes: NMUL_RS12170

182. 4-methyl-pentanoyl-ACP:malonyl-[acyl-carrier-protein] C-acyltransferase (decarboxylating), EC 2.3.1.0
   Malonyl-acyl-carrierprotein- + 4-methyl-pentanoyl-ACP -> CO2 + ACP + 6-methyl-3-oxo-heptanoyl-ACP  (cytosol)
   Genes: NMUL_RS02095 and NMUL_RS05655 and NMUL_RS05635

183. 6-methyl-3-oxo-heptanoyl-ACP:NADP+ oxidoreductase, EC 1.1.1.0
   NADPH + H+ + 6-methyl-3-oxo-heptanoyl-ACP <-> NADP + 6-methyl-3-hydroxy-heptanoyl-ACP  (cytosol)
   Genes: NMUL_RS12030 and NMUL_RS05645

184. 12-methyl-trans-tridec-2-enoyl-ACP:NAD+ oxidoreductase (A-specific), EC 1.3.1.0
   NADH + H+ + 12-methyl-trans-tridec-2-enoyl-ACP -> NAD + 12-methyl-tridecanoyl-ACP  (cytosol)
   Genes: NMUL_RS12170

185. 12-methyl-tridecanoyl-ACP:malonyl-[acyl-carrier-protein] C-acyltransferase (decarboxylating), EC 2.3.1.0
   Malonyl-acyl-carrierprotein- + 12-methyl-tridecanoyl-ACP -> CO2 + ACP + 14-methyl-3-oxo-pentadecanoyl-ACP  (cytosol)
   Genes: NMUL_RS02095 and NMUL_RS05655 and NMUL_RS05635

186. 14-methyl-3-oxo-pentadecanoyl-ACP:NADP+ oxidoreductase, EC 1.1.1.0
   NADPH + H+ + 14-methyl-3-oxo-pentadecanoyl-ACP <-> NADP + 14-methyl-3-hydroxy-pentadecanoyl-ACP  (cytosol)
   Genes: NMUL_RS12030 and NMUL_RS05645

187. glycerol-3-phosphate: acyl-coa acyltransferase (16:0), EC 2.3.1.15
   H+ + Glycerol-3-phosphate + Palmitoyl-CoA -> CoA + 1-hexadecanoyl-sn-glycerol 3-phosphate  (cytosol)
   Genes: NMUL_RS05630 and NMUL_RS10775

188. palmitoyl-1-acylglycerol-3-phosphate O-acyltransferase, EC 2.3.1.51
   Palmitoyl-CoA + 1-hexadecanoyl-sn-glycerol 3-phosphate -> CoA + 1,2-dihexadecanoyl-sn-glycerol 3-phosphate  (cytosol)
   Genes: NMUL_RS01080

189. 4a-hydroxytetrahydrobiopterin hydro-lyase, EC 4.2.1.96
   4a-Hydroxytetrahydrobiopterin <-> H2O + Dihydrobiopterin  (cytosol)
   Genes: NMUL_RS03755

190. FACOAL170(ISO), EC 6.2.1.3
   ATP + CoA + fa11 -> PPi + AMP + fa11coa  (cytosol)
   Genes: NMUL_RS00500 and NMUL_RS13915 and NMUL_RS05100 and NMUL_RS07460

191. stearoyl-lipoteichoic acid synthesis (n=24), linked, N-acetylglucosamine substituted, EC 2.7.8.-
   24 UDP-N-acetylglucosamine + Stearoyllipoteichoic acid (n=24), linked, unsubstituted <-> 24 UDP + Stearoyllipoteichoic acid (n=24), linked, N-acetyl-D-glucosamine  (cytosol)
   Genes: NMUL_RS03340

192. FACOAL150(ISO), EC 6.2.1.3
   ATP + CoA + fa3 -> PPi + AMP + fa3coa  (cytosol)
   Genes: NMUL_RS00500 and NMUL_RS13915 and NMUL_RS05100 and NMUL_RS07460

193. Dihydrolipoamide:NAD+ oxidoreductase, EC 1.8.1.4
   NAD + Dihydrolipoamide <-> NADH + H+ + Lipoamide  (cytosol)
   Genes: NMUL_RS10845 or NMUL_RS04535 or NMUL_RS02725

194. isohexadecanoyl-lipoteichoic acid synthesis (n=24), linked, N-acetylglucosamine substituted, EC 2.7.8.-
   24 UDP-N-acetylglucosamine + Isohexadecanoyllipoteichoic acid (n=24), linked, unsubstituted <-> 24 UDP + Isohexadecanoyllipoteichoic acid (n=24), linked, N-acetyl-D-glucosamine  (cytosol)
   Genes: NMUL_RS03340

195. 8-methyl-trans-non-2-enoyl-ACP:NAD+ oxidoreductase (A-specific), EC 1.3.1.0
   NADH + H+ + 8-methyl-trans-non-2-enoyl-ACP -> NAD + 8-methyl-nonanoyl-ACP  (cytosol)
   Genes: NMUL_RS12170

196. 8-methyl-nonanoyl-ACP:malonyl-[acyl-carrier-protein] C-acyltransferase (decarboxylating), EC 2.3.1.0
   Malonyl-acyl-carrierprotein- + 8-methyl-nonanoyl-ACP -> CO2 + ACP + 10-methyl-3-oxo-undecanoyl-ACP  (cytosol)
   Genes: NMUL_RS02095 and NMUL_RS05655 and NMUL_RS05635

197. 10-methyl-3-oxo-undecanoyl-ACP:NADP+ oxidoreductase, EC 1.1.1.0
   NADPH + H+ + 10-methyl-3-oxo-undecanoyl-ACP <-> NADP + 10-methyl-3-hydroxy-undecanoyl-ACP  (cytosol)
   Genes: NMUL_RS12030 and NMUL_RS05645

198. 1,4-alpha-glucan-branching enzyme
   Phosphate + Glycogen <-> Glucose-1-phosphate + glycogen(n-1)  (cytosol)
   Genes: NMUL_RS03770

199. acyl-CoA dehydrogenase (dodecanoyl-CoA)
   NADH + H+ + (2E)-Dodecenoyl-CoA -> NAD + Lauroyl-CoA  (cytosol)
   Genes: NMUL_RS00495

200. rxn04133
   H2O + 5-Hydroxyisourate -> CO2 + H+ + Allantoin  (cytosol)

201. myristoyl-lipoteichoic acid synthesis (n=24), linked, N-acetylglucosamine substituted, EC 2.7.8.-
   24 UDP-N-acetylglucosamine + Myristoyllipoteichoic acid (n=24), linked, unsubstituted <-> 24 UDP + Myristoyllipoteichoic acid (n=24), linked, N-acetyl-D-glucosamine  (cytosol)
   Genes: NMUL_RS03340

202. protein-dithiol:NADP+ oxidoreductase, EC 1.8.1.8
   NADP + Protein dithiol <-> NADPH + H+ + Protein disulfide  (cytosol)
   Genes: NMUL_RS13980

203. Cystathionine L-homocysteine-lyase (deaminating), EC 4.4.1.8
   H2O + Cystathionine -> NH3 + Pyruvate + Homocysteine  (cytosol)
   Genes: NMUL_RS11775

204. 2-Acetolactate pyruvate-lyase (carboxylating), EC 2.2.1.6
   TPP + ALCTT <-> Pyruvate + 2-Hydroxyethyl-ThPP  (cytosol)
   Genes: NMUL_RS02475 and NMUL_RS02470

205. (S)-2-Aceto-2-hydroxybutanoate pyruvate-lyase (carboxylating), EC 2.2.1.6
   2-Oxobutyrate + 2-Hydroxyethyl-ThPP <-> TPP + 2-Aceto-2-hydroxybutanoate  (cytosol)
   Genes: NMUL_RS02470 and NMUL_RS02475

206. trans-Octodec-2-enoyl-ACP:NAD+ oxidoreductase (A-specific), EC 1.3.1.0
   NADH + H+ + trans-Octodec-2-enoyl-ACP -> NAD + Octodecanoyl-ACP  (cytosol)
   Genes: NMUL_RS12170

207. isotetradecanoyl-lipoteichoic acid synthesis (n=24), linked, N-acetylglucosamine substituted, EC 2.7.8.-
   24 UDP-N-acetylglucosamine + Isotetradecanoyllipoteichoic acid (n=24), linked, unsubstituted <-> 24 UDP + Isotetradecanoyllipoteichoic acid (n=24), linked, N-acetyl-D-glucosamine  (cytosol)
   Genes: NMUL_RS03340

208. menaquinone biosynthesis protein-related, EC 2.5.1.64, 4.1.1.71, 4.1.3.-
   2-Oxoglutarate + H+ + Isochorismate -> CO2 + Pyruvate + SHCHC  (cytosol)

209. Adenosine 3',5'-bisphosphate 3'-phosphohydrolase, EC 3.1.3.7
   H2O + Adenosine 3-5-bisphosphate -> Phosphate + AMP  (cytosol)

210. peptide-methionine:thioredoxin-disulfide S-oxidoreductase, EC 1.8.4.12
   H2O + trdox + Peptide-L-methionine <-> trdrd + Peptide-L-methionine (R)-S-oxide  (cytosol)
   Genes: NMUL_RS01730 and NMUL_RS11015

211. hydrogen peroxide reductase (thioredoxin), EC 1.11.1.-
   H2O2 + trdrd -> 2 H2O + trdox  (cytosol)
   Genes: NMUL_RS00270 and NMUL_RS07020 and NMUL_RS02360 and NMUL_RS10890 and NMUL_RS09275